Thiamine metabolism in an organism or community that the file does not name
Subsystem of ptrich_4.1 (samseaver/Biochem_Informed_Mechanistic_Gradient_Opt), a genome-scale metabolic model of an organism or community that the file does not name. It holds 9 reactions and 7 genes.
The model file names no subsystems; reactions are grouped by the subsystem or pathway that their identifiers have in BiGG, VMH, KEGG or MetaCyc, so a group may be only a fragment of its pathway.

- Pyruvate + H+ + Glyceraldehyde3-phosphate → CO2 + 1-deoxy-D-xylulose5-phosphate in the stroma. 1-Deoxy-D-xylulose-5-phosphate pyruvate-lyase (carboxylating) (EC 2.2.1.7), encoded by Potri.006G171700 or Potri.007G058500 or Potri.010G015200 or Potri.008G196500.
- S-Adenosyl-L-methionine + AIR → Formate + L-Methionine + H+ + CO + 4-Amino-5-phosphomethyl-2-methylpyrimidine + 5'-Deoxyadenosine in the stroma. 5-amino-1-(5-phospho-D-ribosyl)imidazole formate-lyase (decarboxylating, 4-amino-2-methyl-5-phosphomethylpyrimidine-forming) (EC 4.1.99.17), encoded by Potri.009G043200 or Potri.001G249200.
- ATP + 4-Amino-5-phosphomethyl-2-methylpyrimidine → ADP + 4-Amino-2-methyl-5-diphosphomethylpyrimidine in the stroma. ATP:4-amino-2-methyl-5-phosphomethylpyrimidine phosphotransferase (EC 2.7.4.7), encoded by Potri.003G015700 and Potri.003G015700.
- H+ + 4-Methyl-5--2-phosphoethyl-thiazole + 4-Amino-2-methyl-5-diphosphomethylpyrimidine → PPi + Thiamine phosphate in the stroma. 2-Methyl-4-amino-5-hydroxymethylpyrimidine-diphosphate:4-methyl-5- (EC 2.5.1.3), encoded by Potri.003G015700.
- H2O + Thiamine phosphate → Phosphate + H+ + Thiamin in the stroma. thiamin phosphatase, extracellular (EC 3.1.3.-, 3.1.3.100, 3.1.3.2), no gene assigned.
- PPi + Thiamine phosphate → H+ + 4-Methyl-5--2-phosphoethyl-thiazole + 4-Amino-2-methyl-5-diphosphomethylpyrimidine in the stroma. 2-Methyl-4-amino-5-hydroxymethylpyrimidine-diphosphate:4-methyl-5- (EC 2.5.1.3), no gene assigned.
- ADP + 4-Amino-2-methyl-5-diphosphomethylpyrimidine → ATP + 4-Amino-5-phosphomethyl-2-methylpyrimidine in the stroma. ATP:4-amino-2-methyl-5-phosphomethylpyrimidine phosphotransferase (EC 2.7.4.7), no gene assigned.
- ADP + H+ + 4-Amino-5-phosphomethyl-2-methylpyrimidine → ATP + Toxopyrimidine in the stroma. ATP:4-amino-5-hydroxymethyl-2-methylpyrimidine 5-phosphotransferase (EC 2.7.1.49), no gene assigned.
- ATP + Toxopyrimidine → ADP + H+ + 4-Amino-5-phosphomethyl-2-methylpyrimidine in the stroma. ATP:4-amino-5-hydroxymethyl-2-methylpyrimidine 5-phosphotransferase (EC 2.7.1.49), encoded by Potri.003G015700.